YL31 (AGStecher/OMM12-Resource): anteiso-branched-chain fatty acid biosynthesis
Organism: Flavonifractor plautii
66 reactions and 8 genes.

- 2-Oxoglutarate + L-Leucine ⇌ L-Glutamate + 4MOP in the cytosol. L-Leucine:2-oxoglutarate aminotransferase (EC 2.6.1.42), encoded by QQR07484_1.
- 2-Oxoglutarate + L-Valine ⇌ L-Glutamate + 3-Methyl-2-oxobutanoate in the cytosol. L-Valine:2-oxoglutarate aminotransferase (EC 2.6.1.42), encoded by QQR07484_1.
- 2-Oxoglutarate + L-Isoleucine ⇌ L-Glutamate + 3MOP in the cytosol. L-Isoleucine:2-oxoglutarate aminotransferase (EC 2.6.1.42), encoded by QQR07484_1.
- NAD + CoA + 3MOP → CO2 + NADH + 2-Methylbutyryl-CoA in the cytosol. (S)-3-methyl-2-oxopentanoate:NAD+ 2-oxidoreductase (CoA-methylbutanoylating) (EC 1.2.1.25), encoded by QQR05074_1 or QQR06422_1.
- NAD + CoA + 3-Methyl-2-oxobutanoate → CO2 + NADH + Isobutyryl-CoA in the cytosol. 3-methyl-2-oxobutanoate:NAD+ oxidoreductase (CoA-mehtylpropanoylating) (EC 1.2.1.25), encoded by QQR05074_1 or QQR06422_1.
- NAD + CoA + 4MOP → CO2 + NADH + Isovaleryl-CoA in the cytosol. 4-methyl-2-oxopentanoate:NAD+ oxidoreductase (CoA-mehtylpropanoylating) (EC 1.2.1.25), encoded by QQR05074_1 or QQR06422_1.
- H+ + NADH + (2E)-Dodecenoyl-[acp] → NAD + Dodecanoyl-ACP in the cytosol. Dodecanoyl-[acyl-carrier protein]:malonyl-CoA C-acyltransferase(decarboxylating, oxoacyl- and enoyl-reducing) (EC 1.3.1.9), encoded by QQR05409_1 or QQR05411_1 or QQR05412_1.
- H+ + Dodecanoyl-ACP + Malonyl-acyl-carrierprotein- → CO2 + 3-oxotetradecanoyl-acp + ACP in the cytosol. dodecanoyl-[acyl-carrier-protein]:malonyl-[acyl-carrier-protein] C-acyltransferase (decarboxylating) (EC 2.3.1.179, 2.3.1.41), encoded by QQR05408_1 or QQR05409_1 or QQR05412_1.
- NADP + HMA ⇌ H+ + NADPH + 3-oxotetradecanoyl-acp in the cytosol. (3R)-3-Hydroxytetradecanoyl-[acyl-carrier-protein]:NADP+ oxidoreductase (EC 2.3.1.85, 2.3.1.86), encoded by QQR05409_1 or QQR05412_1.
- H2O + Dodecanoyl-ACP → H+ + ACP + ddca in the cytosol. Dodecanoyl-[acyl-carrier-protein] hydrolase (EC 3.1.2.21), encoded by QQR06580_1.
- (R)-3-Hydroxybutanoyl-[acyl-carrier protein] → H2O + But-2-enoyl-[acyl-carrier protein] in the cytosol. (3R)-3-Hydroxybutanoyl-[acyl-carrier-protein] hydro-lyase (EC 4.2.1.59, 4.2.1.58, 4.2.1.60, 4.2.1.61), no gene assigned.
- H+ + NADH + But-2-enoyl-[acyl-carrier protein] → NAD + Butyryl-ACP in the cytosol. Butyryl-[acyl-carrier protein]:malonyl-CoA C-acyltransferase(decarboxylating, oxoacyl- and enoyl-reducing) (EC 1.3.1.9), encoded by QQR05409_1 or QQR05411_1 or QQR05412_1.
- H+ + Butyryl-ACP + Malonyl-acyl-carrierprotein- → CO2 + 3-Oxohexanoyl-[acp] + ACP in the cytosol. butyryl-[acyl-carrier protein]:malonyl-[acyl-carrier-protein] C-acyltransferase (decarboxylating) (EC 2.3.1.179, 2.3.1.41), encoded by QQR05408_1 or QQR05409_1 or QQR05412_1.
- NADP + D-3-Hydroxyhexanoyl-[acp] ⇌ H+ + NADPH + 3-Oxohexanoyl-[acp] in the cytosol. (3R)-3-Hydroxyhexanoyl-[acyl-carrier-protein]:NADP+ oxidoreductase (EC 2.3.1.85, 2.3.1.86), encoded by QQR05409_1 or QQR05412_1.
- (R)-3-Hydroxyacyl-[acyl-carrier protein] ⇌ H2O + But-2-enoyl-[acyl-carrier protein] in the cytosol. 3-hydroxyacyl-[acyl-carrier-protein] dehydratase (n-C4:0) (EC 4.2.1.59, 4.2.1.58, 4.2.1.60, 4.2.1.61), no gene assigned.
- D-3-Hydroxyhexanoyl-[acp] ⇌ H2O + (2E)-Hexenoyl-[acp] in the cytosol. (3R)-3-Hydroxybutanoyl-[acyl-carrier-protein] hydro-lyase (EC 2.3.1.85, 2.3.1.86), encoded by QQR05409_1 or QQR05412_1.
- H+ + NADH + (2E)-Hexenoyl-[acp] → NAD + Hexanoyl-ACP in the cytosol. Hexanoyl-[acyl-carrier protein]:malonyl-CoA C-acyltransferase(decarboxylating, oxoacyl- and enoyl-reducing) (EC 1.3.1.9), encoded by QQR05409_1 or QQR05411_1 or QQR05412_1.
- H+ + Hexanoyl-ACP + Malonyl-acyl-carrierprotein- → CO2 + 3-oxooctanoyl-acp + ACP in the cytosol. hexanoyl-[acyl-carrier protein]:malonyl-[acyl-carrier-protein] C-acyltransferase (decarboxylating) (EC 2.3.1.179, 2.3.1.41), encoded by QQR05408_1 or QQR05409_1 or QQR05412_1.
- NADP + (R)-3-Hydroxyoctanoyl-[acyl-carrier protein] ⇌ H+ + NADPH + 3-oxooctanoyl-acp in the cytosol. (3R)-3-Hydroxyoctanoyl-[acyl-carrier-protein]:NADP+ oxidoreductase (EC 2.3.1.85, 2.3.1.86), encoded by QQR05409_1 or QQR05412_1.
- H+ + NADPH + (2E)-Hexenoyl-[acp] → NADP + Hexanoyl-ACP in the cytosol. Hexanoyl-[acyl-carrier protein]:oxoacyl- and enoyl-reducing and thioester-hydrolysing) (EC 2.3.1.86, 2.3.1.85), encoded by QQR05409_1 or QQR05411_1.
- R-3-hydroxypalmitoyl-acyl-carrierprotein- ⇌ H2O + (2E)-Hexadecenoyl-[acp] in the cytosol. (3R)-3-Hydroxypalmitoyl-[acyl-carrier-protein] hydro-lyase (EC 2.3.1.85, 2.3.1.86), encoded by QQR05409_1 or QQR05412_1.
- H+ + NADH + (2E)-Hexadecenoyl-[acp] → NAD + hexadecanoyl-acp in the cytosol. Hexadecanoyl-[acyl-carrier protein]:malonyl-CoA C-acyltransferase(decarboxylating, oxoacyl- and enoyl-reducing) (EC 1.3.1.9), encoded by QQR05409_1 or QQR05411_1 or QQR05412_1.
- H+ + NADPH + (2E)-Hexadecenoyl-[acp] → NADP + hexadecanoyl-acp in the cytosol. Hexadecanoyl-[acyl-carrier protein:malonyl-CoA C-acyltransferase(decarboxylating, oxoacyl- and enoyl-reducing and thioester-hydrolysing) (EC 2.3.1.86, 2.3.1.85), encoded by QQR05409_1.
- H+ + NADH + (2E)-Hexadecenoyl-[acp] → NAD + Palmitoyl-ACP in the cytosol. trans hexadecenoyl-[acp] reductase (EC 1.3.1.9), encoded by QQR05411_1.
- H+ + NADPH + (2E)-Hexadecenoyl-[acp] ⇌ NADP + Palmitoyl-ACP in the cytosol. trans hexadecenoyl-[acp] reductase (NADPH, B-specific) (EC 1.3.1.10, 1.3.1.104, 1.3.1.39), encoded by QQR05411_1.
- (R)-3-Hydroxyoctanoyl-[acyl-carrier protein] → H2O + (2E)-Octenoyl-[acp] in the cytosol. (3R)-3-Hydroxybutanoyl-[acyl-carrier-protein] hydro-lyase (EC 2.3.1.85, 2.3.1.86), encoded by QQR05409_1 or QQR05412_1.
- H+ + NADH + (2E)-Octenoyl-[acp] → NAD + Octanoyl-ACP in the cytosol. Octanoyl-[acyl-carrier protein]:malonyl-CoA C-acyltransferase(decarboxylating, oxoacyl- and enoyl-reducing) (EC 1.3.1.9), encoded by QQR05409_1 or QQR05411_1 or QQR05412_1.
- H+ + Octanoyl-ACP + Malonyl-acyl-carrierprotein- → CO2 + 3-oxodecanoyl-acp + ACP in the cytosol. Octanoyl-[acyl-carrier protein]:malonyl-[acyl-carrier-protein] C-acyltransferase (decarboxylating) (EC 2.3.1.179, 2.3.1.41), encoded by QQR05408_1 or QQR05409_1 or QQR05412_1.
- H+ + NADPH + 3-oxodecanoyl-acp → NADP + (R)-3-Hydroxydecanoyl-[acyl-carrier protein] in the cytosol. (3R)-3-Hydroxydecanoyl-[acyl-carrier-protein]:NADP+ oxidoreductase (EC 2.3.1.85, 2.3.1.86), encoded by QQR05409_1 or QQR05412_1.
- (R)-3-Hydroxydecanoyl-[acyl-carrier protein] ⇌ H2O + (2E)-Decenoyl-[acp] in the cytosol. (3R)-3-Hydroxybutanoyl-[acyl-carrier-protein] hydro-lyase (EC 2.3.1.85, 2.3.1.86), encoded by QQR05409_1 or QQR05412_1.
- H+ + NADH + (2E)-Decenoyl-[acp] → NAD + Decanoyl-ACP in the cytosol. Decanoyl-[acyl-carrier protein]:malonyl-CoA C-acyltransferase(decarboxylating, oxoacyl- and enoyl-reducing) (EC 1.3.1.9), encoded by QQR05409_1 or QQR05411_1 or QQR05412_1.
- H+ + Decanoyl-ACP + Malonyl-acyl-carrierprotein- → CO2 + 3-oxododecanoyl-acp + ACP in the cytosol. Decanoyl-[acyl-carrier protein]:malonyl-[acyl-carrier-protein] C-acyltransferase (decarboxylating) (EC 2.3.1.179, 2.3.1.41), encoded by QQR05408_1 or QQR05409_1 or QQR05412_1.
- NADP + D-3-Hydroxydodecanoyl-[acp] ⇌ H+ + NADPH + 3-oxododecanoyl-acp in the cytosol. (3R)-3-Hydroxydodecanoyl-[acyl-carrier-protein]:NADP+ oxidoreductase (EC 2.3.1.85, 2.3.1.86), encoded by QQR05409_1 or QQR05412_1.
- H2O + Decanoyl-ACP → H+ + ACP + Decanoate in the cytosol. fatty-acyl-ACP hydrolase (EC 3.1.2.14), no gene assigned.
- H+ + NADPH + (2E)-Decenoyl-[acp] → NADP + Decanoyl-ACP in the cytosol. Decanoyl-[acyl-carrier protein]:malonyl-CoA C-acyltransferase(decarboxylating, oxoacyl- and enoyl-reducing and thioester-hydrolysing) (EC 2.3.1.86, 2.3.1.85), encoded by QQR05409_1.
- H2O + Octanoyl-ACP → H+ + ACP + octanoate in the cytosol. fatty-acyl-ACP hydrolase (EC 3.1.2.14), no gene assigned.
- H+ + NADPH + (2E)-Octenoyl-[acp] → NADP + Octanoyl-ACP in the cytosol. Octanoyl-[acyl-carrier protein]:malonyl-CoA C-acyltransferase(decarboxylating, oxoacyl- and enoyl-reducing and thioester-hydrolysing) (EC 2.3.1.86, 2.3.1.85), encoded by QQR05409_1 or QQR05411_1.
- HMA ⇌ H2O + (2E)-Tetradecenoyl-[acp] in the cytosol. (3R)-3-Hydroxypalmitoyl-[acyl-carrier-protein] hydro-lyase (EC 2.3.1.85, 2.3.1.86), encoded by QQR05409_1 or QQR05412_1.
- H+ + NADH + (2E)-Tetradecenoyl-[acp] → NAD + Myristoyl-ACP in the cytosol. Tetradecanoyl-[acyl-carrier protein]:malonyl-CoA C-acyltransferase(decarboxylating, oxoacyl- and enoyl-reducing) (EC 1.3.1.9), encoded by QQR05409_1 or QQR05411_1 or QQR05412_1.
- H+ + Myristoyl-ACP + Malonyl-acyl-carrierprotein- → CO2 + 3-oxohexadecanoyl-acp + ACP in the cytosol. Tetradecanoyl-[acyl-carrier protein]:malonyl-[acyl-carrier-protein] C-acyltransferase (decarboxylating) (EC 2.3.1.179, 2.3.1.41), encoded by QQR05408_1 or QQR05409_1 or QQR05412_1.
- NADP + R-3-hydroxypalmitoyl-acyl-carrierprotein- ⇌ H+ + NADPH + 3-oxohexadecanoyl-acp in the cytosol. (3R)-3-Hydroxypalmitoyl-[acyl-carrier-protein]:NADP+ oxidoreductase (EC 2.3.1.85, 2.3.1.86), encoded by QQR05409_1 or QQR05412_1.
- H2O + Myristoyl-ACP → H+ + ACP + Myristic acid in the cytosol. fatty-acyl-ACP hydrolase (EC 3.1.2.14), no gene assigned.
- H+ + NADPH + (2E)-Tetradecenoyl-[acp] → NADP + Myristoyl-ACP in the cytosol. Tetradecanoyl-[acyl-carrier protein]:malonyl-CoA C-acyltransferase(decarboxylating, oxoacyl- and enoyl-reducing and thioester-hydrolysing) (EC 2.3.1.86, 2.3.1.85), encoded by QQR05409_1.
- NADP + (R)-3-Hydroxybutanoyl-[acyl-carrier protein] ⇌ H+ + NADPH + Acetoacetyl-ACP in the cytosol. (3R)-3-Hydroxybutanoyl-[acyl-carrier protein]:NADP+ oxidoreductase (EC 2.3.1.85, 2.3.1.86), encoded by QQR05409_1 or QQR05412_1.
- H+ + Malonyl-acyl-carrierprotein- + Acetyl-ACP → CO2 + Acetoacetyl-ACP + ACP in the cytosol. Acyl-[acyl-carrier-protein]:malonyl-[acyl-carrier-protein] C-acyltransferase (decarboxylating) (EC 2.3.1.179, 2.3.1.41), encoded by QQR05408_1 or QQR05409_1 or QQR05412_1.
- H+ + NADPH + (2E)-Dodecenoyl-[acp] → NADP + Dodecanoyl-ACP in the cytosol. Dodecanoyl-[acyl-carrier protein]: malonyl-CoA C-acyltransferase(decarboxylating, oxoacyl- and enoyl-reducing and thioester-hydrolysing) (EC 2.3.1.86, 2.3.1.85), encoded by QQR05409_1 or QQR05411_1.
- H+ + NADH + trans-2,3-Dehydroacyl-[acyl-carrier protein] → NAD + Acyl-[acyl-carrier protein] in the cytosol. acyl-[acyl-carrier-protein]:NAD+ oxidoreductase (EC 1.3.1.9), encoded by QQR05411_1.
- H+ + NADPH + trans-2,3-Dehydroacyl-[acyl-carrier protein] → NADP + Acyl-[acyl-carrier protein] in the cytosol. Acyl-[acyl-carrier protein]:NADP+ oxidoreductase (A-specific) (EC 1.3.1.10, 1.3.1.104, 1.3.1.39), encoded by QQR05411_1.
- R-3-hydroxypalmitoyl-acyl-carrierprotein- ⇌ H2O + 2-Hexadecenoyl-[acyl-carrier protein] in the cytosol. (3R)-3-Hydroxypalmitoyl-[acyl-carrier protein] hydro-lyase (EC 4.2.1.59, 4.2.1.58, 4.2.1.60, 4.2.1.61), no gene assigned.
- H+ + NADH + (2E)-Octadecenoyl-[acp] → NAD + Stearoyl-[acyl-carrier protein] in the cytosol. rxn07579 (EC 1.3.1.9), encoded by QQR05411_1.
- H2O + Stearoyl-[acyl-carrier protein] → H+ + ACP + ocdca in the cytosol. RXN-9548 (EC 3.1.2.14), no gene assigned.
- H+ + NADPH + 3-oxo-cis-dodec-5-enoyl-[acyl-carrier protein] ⇌ NADP + (R)-3-hydroxy-cis-dodec-5-enoyl-[acyl-carrier protein] in the cytosol. 3-oxoacyl-[acyl-carrier-protein] reductase (n-C12:1) (EC 1.1.1.100), encoded by QQR05409_1.
- (R)-3-hydroxy-cis-dodec-5-enoyl-[acyl-carrier protein] → H2O + trans-3-cis-5-dodecenoyl-[acyl-carrier protein] in the cytosol. 3-hydroxyacyl-[acyl-carrier-protein] dehydratase (n-C12:1) (EC 4.2.1.59, 4.2.1.58, 4.2.1.60, 4.2.1.61), no gene assigned.
- H+ + NADH + trans-3-cis-5-dodecenoyl-[acyl-carrier protein] ⇌ NAD + cis-dodec-5-enoyl-[acyl-carrier protein] in the cytosol. enoyl-[acyl-carrier-protein] reductase (NADH) (n-C12:1) (EC 1.3.1.9), encoded by QQR05411_1.
- H+ + NADPH + 3-oxo-cis-myristol-7-eoyl-[acyl-carrier protein] ⇌ NADP + (R)-3-hydroxy-cis-myristol-7-eoyl-[acyl-carrier protein] in the cytosol. 3-oxoacyl-[acyl-carrier-protein] reductase (n-C14:1) (EC 1.1.1.100), encoded by QQR05409_1.
- (R)-3-hydroxy-cis-myristol-7-eoyl-[acyl-carrier protein] → H2O + trans-3-cis-7-myristoleoyl-[acyl-carrier protein] in the cytosol. 3-hydroxyacyl-[acyl-carrier-protein] dehydratase (n-C14:1) (EC 4.2.1.59, 4.2.1.58, 4.2.1.60, 4.2.1.61), no gene assigned.
- H+ + NADH + trans-3-cis-7-myristoleoyl-[acyl-carrier protein] ⇌ NAD + Tetradecenoyl-ACP in the cytosol. enoyl-[acyl-carrier-protein] reductase (NADH) (n-C14:1) (EC 1.3.1.9), encoded by QQR05411_1.
- H+ + NADPH + 3-oxo-cis-palm-9-eoyl-[acyl-carrier protein] ⇌ NADP + (R)-3-hydroxy-cis-palm-9-eoyl-[acyl-carrier protein] in the cytosol. 3-oxoacyl-[acyl-carrier-protein] reductase (n-C16:1) (EC 1.1.1.100), encoded by QQR05409_1.
- (R)-3-hydroxy-cis-palm-9-eoyl-[acyl-carrier protein] → H2O + trans-3-cis-9-palmitoleoyl-[acyl-carrier protein] in the cytosol. 3-hydroxyacyl-[acyl-carrier-protein] dehydratase (n-C16:1) (EC 4.2.1.59, 4.2.1.58, 4.2.1.60, 4.2.1.61), no gene assigned.
- H+ + NADH + trans-3-cis-9-palmitoleoyl-[acyl-carrier protein] ⇌ NAD + Hexadecenoyl-ACP in the cytosol. enoyl-[acyl-carrier-protein] reductase (NADH) (n-C16:1) (EC 1.3.1.9), encoded by QQR05411_1.
- H+ + NADPH + 3-Oxooctadecanoyl-[acyl-carrier protein] ⇌ NADP + R-3-Hydroxyoctadecanoyl-acyl-carrierprotein- in the cytosol. 3-oxoacyl-[acyl-carrier-protein] reductase (n-C18:0) (EC 1.1.1.100), encoded by QQR05409_1.
- R-3-Hydroxyoctadecanoyl-acyl-carrierprotein- → H2O + trans-octadec-2-enoyl-[acyl-carrier protein] in the cytosol. 3-hydroxyacyl-[acyl-carrier-protein] dehydratase (n-C18:0) (EC 4.2.1.59, 4.2.1.58, 4.2.1.60, 4.2.1.61), no gene assigned.
- H+ + NADPH + 3-oxo-cis-vacc-11-enoyl-[acyl-carrier protein] ⇌ NADP + (R)-3-hydroxy-cis-vacc-11-enoyl-[acyl-carrier protein] in the cytosol. 3-oxoacyl-[acyl-carrier-protein] reductase (n-C18:1) (EC 1.1.1.100), encoded by QQR05409_1.
- (R)-3-hydroxy-cis-vacc-11-enoyl-[acyl-carrier protein] → H2O + trans-3-cis-11-vacceoyl-[acyl-carrier protein] in the cytosol. 3-hydroxyacyl-[acyl-carrier-protein] dehydratase (n-C18:1) (EC 4.2.1.59, 4.2.1.58, 4.2.1.60, 4.2.1.61), no gene assigned.
- H+ + NADH + trans-3-cis-11-vacceoyl-[acyl-carrier protein] ⇌ NAD + Octadecenoyl-ACP in the cytosol. enoyl-[acyl-carrier-protein] reductase (NADH) (n-C18:1) (EC 1.3.1.9), encoded by QQR05411_1.
- H2O + Octadecanoyl-ACP → H+ + ACP + ocdca in the cytosol. fatty-acyl-ACP hydrolase (EC 3.1.2.14), no gene assigned.